B_uniformis_HM_715 (behzadk/ParaGEM): Murein Recycling
Organism: an organism or community that the file does not name
30 reactions and 18 genes.
The model file names no subsystems; reactions are grouped by the subsystem or pathway that their identifiers have in BiGG, VMH, KEGG or MetaCyc, so a group may be only a fragment of its pathway.

1. D-alanine-D-alanine dipeptidase (ALAALAD), EC 3.4.13.22
   D-Alanyl-D-alanine + H2O => 2 D-Alanine  (cytosol)
   Genes: EIY77405_1

2. D alanine D alanine dipeptidase (ALAALAD_1), EC 3.4.13.22
   D-Alanyl-D-alanine + H2O => 2 D-Alanine  (periplasm)

3. Murein D,D-endopeptidase (murein5px4p) (periplasm) (MDDEP3pp)
   H2O + Two disacharide linked murein units, pentapeptide crosslinked tetrapeptide (A2pm->D-ala) (middle of chain) => Two linked disacharide pentapeptide and tetrapeptide murein units (uncrosslinked, middle of chain)  (periplasm)
   Genes: EIY78081_1

4. Murein D,D-endopeptidase (murein4px4px4p) (periplasm) (MDDEP4pp)
   H2O + Three disacharide linked murein units (tetrapeptide crosslinked tetrapeptide (A2pm->D-ala) & tetrapeptide corsslinked tetrapeptide (A2pm->D-ala)) (middle of chain) => Three disacharide linked murein units (tetrapeptide crosslinked tetrapeptide (A2pm->D-ala), one uncrosslinked tetrapaptide) (middle of chain)  (periplasm)
   Genes: EIY78081_1

5. Murein lytic transglycosylase (murein4px4p4p) (periplasm) (MLTGY4pp)
   Three disacharide linked murein units (tetrapeptide crosslinked tetrapeptide (A2pm->D-ala), one uncrosslinked tetrapaptide) (middle of chain) => N-Acetyl-D-glucosamine(anhydrous)N-Acetylmuramyl-tetrapeptide + Two disacharide linked murein units, tetrapeptide corsslinked tetrapeptide (A2pm->D-ala) (middle of chain)  (periplasm)
   Genes: EIY75245_1 or EIY81186_1

6. GlcNAc-anhMurNAc tetrapeptide transport in via proton symport (periplasm) (AGM4Pt2pp)
   N-Acetyl-D-glucosamine(anhydrous)N-Acetylmuramyl-tetrapeptide [periplasm] + H+ [periplasm] => N-Acetyl-D-glucosamine(anhydrous)N-Acetylmuramyl-tetrapeptide [cytosol] + H+ [cytosol]
   Genes: EIY74567_1 or EIY76178_1

7. N-Acetyl-D-glucosamine(anhydrous)N-Acetylmuramyl-tetrapeptide amidase (AGM4PA)
   N-Acetyl-D-glucosamine(anhydrous)N-Acetylmuramyl-tetrapeptide + H2O => L-alanine-D-glutamate-meso-2,6-diaminoheptanedioate-D-alanine + N-Acetyl-D-glucosamine(anhydrous)N-Acetylmuramic acid  (cytosol)
   Genes: EIY80446_1

8. Tetrapeptide L,D-carboxypeptidase (4PCP)
   L-alanine-D-glutamate-meso-2,6-diaminoheptanedioate-D-alanine + H2O => L-alanine-D-glutamate-meso-2,6-diaminoheptanedioate + D-Alanine  (cytosol)
   Genes: EIY76765_1

9. L-alanyl-gamma-D-glutamyl-meso-diaminopimelate hydrolase (LADGMDH)
   L-alanine-D-glutamate-meso-2,6-diaminoheptanedioate + H2O => Meso-2,6-Diaminoheptanedioate + L-alanine-D-glutamate  (cytosol)

10. L-alanyl-gamma-glutamate epimerase (ALAGLUE), EC 5.1.1.20
   L-alanine-D-glutamate <=> L-alanine-L-glutamate  (cytosol)
   Genes: EIY81705_1

11. L-alanyl-gamma-L-glutamate peptidase (LALGP), EC 3.4.13.18
   L-alanine-L-glutamate + H2O => L-Alanine + L-Glutamate  (cytosol)
   Genes: EIY73782_1 or EIY75262_1

12. UDP-N-acetylmuramate:L-alanyl-gamma-D-glutamyl-meso-diaminopimelate-D-alanine ligase (UM4PL)
   L-alanine-D-glutamate-meso-2,6-diaminoheptanedioate-D-alanine + ATP + UDP-N-acetylmuramate => ADP + H+ + Phosphate + UDP-N-acetylmuramoyl-L-alanyl-D-gamma-glutamyl-meso-2,6-diaminopimelate-D-alanine  (cytosol)

13. UDP-N-acetylmuramoyl-L-alanyl-D-gamma-glutamyl-meso-2,6-diaminopimelate-D-alanine L,D-carboxypeptidase (UM4PCP)
   H2O + UDP-N-acetylmuramoyl-L-alanyl-D-gamma-glutamyl-meso-2,6-diaminopimelate-D-alanine => D-Alanine + UDP-N-acetylmuramoyl-L-alanyl-D-gamma-glutamyl-meso-2,6-diaminopimelate  (cytosol)
   Genes: EIY76765_1

14. N-Acetyl-D-glucosamine(anhydrous)N-Acetylmuramyl beta -1,4-N-acetylglucosaminidase (AGMH)
   N-Acetyl-D-glucosamine(anhydrous)N-Acetylmuramic acid + H2O => N-Acetyl-D-glucosamine + 1,6-anhydrous-N-Acetylmuramate  (cytosol)

15. N-acetylglucosamine kinase (ACGAMK), EC 2.7.1.59
   N-Acetyl-D-glucosamine + ATP => N-Acetyl-D-glucosamine 6-phosphate + ADP + H+  (cytosol)

16. 1,6-anhydrous-N-Acetylmuramate kinase (ANHMK)
   1,6-anhydrous-N-Acetylmuramate + ATP + H2O => N-acetylmuramate 6-phosphate + ADP + H+  (cytosol)
   Genes: EIY80403_1

17. N-Acetyl-D-glucosamine(anhydrous)N-Acetylmuramyl-tetrapeptide L,D-carboxypeptidase (AGM4PCP)
   N-Acetyl-D-glucosamine(anhydrous)N-Acetylmuramyl-tetrapeptide + H2O => D-Alanine + N-Acetyl-D-glucosamine(anhydrous)N-Acetylmuramyl-tripeptide  (cytosol)
   Genes: EIY76765_1

18. N-Acetyl-D-glucosamine(anhydrous)N-Acetylmuramyl-tripeptide amidase (AGM3PA)
   N-Acetyl-D-glucosamine(anhydrous)N-Acetylmuramyl-tripeptide + H2O => L-alanine-D-glutamate-meso-2,6-diaminoheptanedioate + N-Acetyl-D-glucosamine(anhydrous)N-Acetylmuramic acid  (cytosol)
   Genes: EIY80446_1

19. N-Acetyl-D-glucosamine(anhydrous)N-Acetylmuramyl-tetrapeptide beta -1,4-N-acetylglucosaminidase (AGM4PH)
   N-Acetyl-D-glucosamine(anhydrous)N-Acetylmuramyl-tetrapeptide + H2O => N-Acetyl-D-glucosamine + 1,6-anhydrous-N-Acetylmuramyl-tetrapeptide  (cytosol)

20. Anhydrous-N-Acetylmuramyl-tetrapeptide amidase (AM4PA)
   1,6-anhydrous-N-Acetylmuramyl-tetrapeptide + H2O => L-alanine-D-glutamate-meso-2,6-diaminoheptanedioate-D-alanine + 1,6-anhydrous-N-Acetylmuramate  (cytosol)
   Genes: EIY80446_1

21. Anhydrous-N-Acetylmuramyl-tetrapeptide L,D-carboxypeptidase (AM4PCP)
   1,6-anhydrous-N-Acetylmuramyl-tetrapeptide + H2O => D-Alanine + 1,6-anhydrous-N-Acetylmuramyl-tripeptide  (cytosol)
   Genes: EIY76765_1

22. Anhydrous-N-Acetylmuramyl-tripeptide amidase (AM3PA)
   1,6-anhydrous-N-Acetylmuramyl-tripeptide + H2O => L-alanine-D-glutamate-meso-2,6-diaminoheptanedioate + 1,6-anhydrous-N-Acetylmuramate  (cytosol)
   Genes: EIY80446_1

23. Murein D,D-endopeptidase (murein4px4p) (periplasm) (MDDEP1pp)
   H2O + Two disacharide linked murein units, tetrapeptide corsslinked tetrapeptide (A2pm->D-ala) (middle of chain) => Two linked disacharide tetrapeptide murein units (uncrosslinked, middle of chain)  (periplasm)
   Genes: EIY78081_1

24. Murein lytic transglycosylase (murein4p4p) (periplasm) (MLTGY1pp)
   Two linked disacharide tetrapeptide murein units (uncrosslinked, middle of chain) => 2 N-Acetyl-D-glucosamine(anhydrous)N-Acetylmuramyl-tetrapeptide  (periplasm)
   Genes: EIY75245_1 or EIY81186_1

25. Murein L,D-endopeptidase (murein5px3p) (periplasm) (MLDEP2pp)
   H2O + Two disacharide linked murein units, pentapeptide corsslinked tripeptide (A2pm->A2pm) (middle of chain) => Two linked disacharide pentapeptide and tripeptide murein units (uncrosslinked, middle of chain)  (periplasm)
   Genes: EIY70194_1 or EIY71549_1 or EIY74228_1 or EIY75242_1 or EIY75927_1 or EIY76809_1

26. Murein lytic transglycosylase (murein4p3p) (periplasm) (MLTGY2pp)
   Two linked disacharide tetrapeptide and tripeptide murein units (uncrosslinked, middle of chain) => N-Acetyl-D-glucosamine(anhydrous)N-Acetylmuramyl-tripeptide + N-Acetyl-D-glucosamine(anhydrous)N-Acetylmuramyl-tetrapeptide  (periplasm)
   Genes: EIY75245_1 or EIY81186_1

27. N-Acetyl-D-glucosamine(anhydrous)N-Acetylmuramyl-tripeptide amidase (periplasm) (AGM3PApp)
   N-Acetyl-D-glucosamine(anhydrous)N-Acetylmuramyl-tripeptide + H2O => L-alanine-D-glutamate-meso-2,6-diaminoheptanedioate + N-Acetyl-D-glucosamine(anhydrous)N-Acetylmuramic acid  (periplasm)
   Genes: EIY80446_1

28. GlcNAc-anhMurNAc transport in via proton symport (periplasm) (AGMt2pp)
   N-Acetyl-D-glucosamine(anhydrous)N-Acetylmuramic acid [periplasm] + H+ [periplasm] => N-Acetyl-D-glucosamine(anhydrous)N-Acetylmuramic acid [cytosol] + H+ [cytosol]
   Genes: EIY74567_1 or EIY76178_1

29. GlcNAc-anhMurNAc tripeptide transport in via proton symport (periplasm) (AGM3Pt2pp)
   N-Acetyl-D-glucosamine(anhydrous)N-Acetylmuramyl-tripeptide [periplasm] + H+ [periplasm] => N-Acetyl-D-glucosamine(anhydrous)N-Acetylmuramyl-tripeptide [cytosol] + H+ [cytosol]
   Genes: EIY74567_1 or EIY76178_1

30. Murein lytic transglycosylase (murein3p3p) (periplasm) (MLTGY3pp)
   Two linked disacharide tripeptide murein units (uncrosslinked, middle of chain) => 2 N-Acetyl-D-glucosamine(anhydrous)N-Acetylmuramyl-tripeptide  (periplasm)
   Genes: EIY75245_1 or EIY81186_1